ecModel_batch (SysBioChalmers/EnzymeConstrained_humanModels): Purine metabolism (part 2 of 2)
Organism: Homo sapiens
422 reactions and 92 genes.

229. (No1)
   GDP [cytosol] + H+ [cytosol] + PEP [cytosol] + 2.5253e-06 prot_P14618 [extracellular] -> GTP [cytosol] + pyruvate [cytosol]
   Genes: PKM

230. (arm)
   ATP + thioredoxin -> pmet_HMR_4611  (cytosol)
   Genes: (RRM2B and TXN2 and RRM1 and RRM2) or (RRM2B and TXN and RRM1 and RRM2)

231. (No1)
   pmet_HMR_4611 [cytosol] + 0.00095785 prot_P23921 [extracellular] + 0.00095785 prot_P31350 [extracellular] + 0.00095785 prot_Q7LG56 [extracellular] + 0.00095785 prot_Q99757 [extracellular] -> dATP [cytosol] + H2O [cytosol] + oxidized thioredoxin [cytosol]
   Genes: RRM2B and TXN2 and RRM1 and RRM2

232. (arm)
   dATP + glucose -> pmet_HMR_4487  (cytosol)
   Genes: HKDC1 or HK1 or HK2

233. (No1)
   2.7503e-06 prot_Q2TB90 [extracellular] + pmet_HMR_4487 [cytosol] -> dADP [cytosol] + glucose-6-phosphate [cytosol] + H+ [cytosol]
   Genes: HKDC1

234. (No1)
   dADP [cytosol] + H+ [cytosol] + PEP [cytosol] + 2.3501e-07 prot_P14618 [extracellular] -> dATP [cytosol] + pyruvate [cytosol]
   Genes: PKM

235. (arm)
   dATP + fructose -> pmet_HMR_4489  (cytosol)
   Genes: HKDC1 or HK1 or HK2

236. (No1)
   2.7503e-06 prot_Q2TB90 [extracellular] + pmet_HMR_4489 [cytosol] -> dADP [cytosol] + fructose-6-phosphate [cytosol] + H+ [cytosol]
   Genes: HKDC1

237. (arm)
   ADP + dADP -> pmet_HMR_4480  (cytosol)
   Genes: AK2 or ACADVL or AK6 or ACOX3 or AK1 or ACADM or AK3 or ACAD8 or AK5 or AK4 or ACAD9

238. (No1)
   3.5476e-07 prot_P54819 [extracellular] + pmet_HMR_4480 [cytosol] -> ATP [cytosol] + dAMP [cytosol]
   Genes: AK2

239. (arm)
   dAMP + H2O -> pmet_HMR_4632  (cytosol)
   Genes: NT5C2 or NT5C3A or NT5C or NT5E or NT5C3B or RBAK or NT5M

240. (No1)
   9.6117e-07 prot_P49902 [extracellular] + pmet_HMR_4632 [cytosol] -> deoxyadenosine [cytosol] + Pi [cytosol]
   Genes: NT5C2

241. (No2)
   9.6117e-07 prot_Q9H0P0 [extracellular] + pmet_HMR_4632 [cytosol] -> deoxyadenosine [cytosol] + Pi [cytosol]
   Genes: NT5C3A

242. (No3)
   2.8607e-07 prot_Q8TCD5 [extracellular] + pmet_HMR_4632 [cytosol] -> deoxyadenosine [cytosol] + Pi [cytosol]
   Genes: NT5C

243. (No4)
   9.6117e-07 prot_P21589 [extracellular] + pmet_HMR_4632 [cytosol] -> deoxyadenosine [cytosol] + Pi [cytosol]
   Genes: NT5E

244. (No5)
   9.6117e-07 prot_Q969T7 [extracellular] + pmet_HMR_4632 [cytosol] -> deoxyadenosine [cytosol] + Pi [cytosol]
   Genes: NT5C3B

245. (No6)
   2.8607e-07 prot_Q9NYW8 [extracellular] + pmet_HMR_4632 [cytosol] -> deoxyadenosine [cytosol] + Pi [cytosol]
   Genes: RBAK

246. (No7)
   2.8607e-07 prot_Q9NPB1 [extracellular] + pmet_HMR_4632 [cytosol] -> deoxyadenosine [cytosol] + Pi [cytosol]
   Genes: NT5M

247. (reversible) (arm)
   ATP + dAMP -> pmet_HMR_4480_REV  (cytosol)
   Genes: AK2 or ACADVL or AK6 or ACOX3 or AK1 or ACADM or AK3 or ACAD8 or AK5 or AK4 or ACAD9

248. (reversible) (No1)
   3.1584e-07 prot_P54819 [extracellular] + pmet_HMR_4480_REV [cytosol] -> ADP [cytosol] + dADP [cytosol]
   Genes: AK2

249. (reversible) (arm)
   ATP + dADP -> pmet_HMR_4044_REV  (cytosol)
   Genes: NME1-NME2 or NME3 or NME4 or NME7 or NME6 or NME1 or NME2

250. (reversible) (No1)
   1.0522e-06 prot_Q13232 [extracellular] + pmet_HMR_4044_REV [cytosol] -> ADP [cytosol] + dATP [cytosol]
   Genes: NME3

251. (arm)
   dATP + mannose -> pmet_HMR_4493  (cytosol)
   Genes: HKDC1 or HK1 or HK2

252. (No1)
   2.7503e-06 prot_Q2TB90 [extracellular] + pmet_HMR_4493 [cytosol] -> dADP [cytosol] + H+ [cytosol] + mannose-6-phosphate [cytosol]
   Genes: HKDC1

253. (No2)
   2.7503e-06 prot_P19367 [extracellular] + pmet_HMR_4493 [cytosol] -> dADP [cytosol] + H+ [cytosol] + mannose-6-phosphate [cytosol]
   Genes: HK1

254. (No3)
   2.7503e-06 prot_P52789 [extracellular] + pmet_HMR_4493 [cytosol] -> dADP [cytosol] + H+ [cytosol] + mannose-6-phosphate [cytosol]
   Genes: HK2

255. (arm)
   dATP + glucosamine -> pmet_HMR_4496  (cytosol)
   Genes: HKDC1 or HK1 or HK2

256. (No1)
   2.7503e-06 prot_Q2TB90 [extracellular] + pmet_HMR_4496 [cytosol] -> dADP [cytosol] + glucosamine-6-phosphate [cytosol] + H+ [cytosol]
   Genes: HKDC1

257. (No2)
   2.7503e-06 prot_P19367 [extracellular] + pmet_HMR_4496 [cytosol] -> dADP [cytosol] + glucosamine-6-phosphate [cytosol] + H+ [cytosol]
   Genes: HK1

258. (No3)
   2.7503e-06 prot_P52789 [extracellular] + pmet_HMR_4496 [cytosol] -> dADP [cytosol] + glucosamine-6-phosphate [cytosol] + H+ [cytosol]
   Genes: HK2

259. (arm)
   ADP + dATP -> pmet_HMR_4044  (cytosol)
   Genes: NME1-NME2 or NME3 or NME4 or NME7 or NME6 or NME1 or NME2

260. (No1)
   1.9841e-07 prot_Q13232 [extracellular] + pmet_HMR_4044 [cytosol] -> ATP [cytosol] + dADP [cytosol]
   Genes: NME3

261. (No2)
   1.9841e-07 prot_O00746 [extracellular] + pmet_HMR_4044 [cytosol] -> ATP [cytosol] + dADP [cytosol]
   Genes: NME4

262. (No3)
   1.9841e-07 prot_Q9Y5B8 [extracellular] + pmet_HMR_4044 [cytosol] -> ATP [cytosol] + dADP [cytosol]
   Genes: NME7

263. (No4)
   1.9841e-07 prot_O75414 [extracellular] + pmet_HMR_4044 [cytosol] -> ATP [cytosol] + dADP [cytosol]
   Genes: NME6

264. (No5)
   1.9841e-07 prot_P15531 [extracellular] + pmet_HMR_4044 [cytosol] -> ATP [cytosol] + dADP [cytosol]
   Genes: NME1

265. (No6)
   1.9841e-07 prot_P22392 [extracellular] + pmet_HMR_4044 [cytosol] -> ATP [cytosol] + dADP [cytosol]
   Genes: NME2

266. (reversible) (No2)
   1.0522e-06 prot_O00746 [extracellular] + pmet_HMR_4044_REV [cytosol] -> ADP [cytosol] + dATP [cytosol]
   Genes: NME4

267. (reversible) (No3)
   1.0522e-06 prot_Q9Y5B8 [extracellular] + pmet_HMR_4044_REV [cytosol] -> ADP [cytosol] + dATP [cytosol]
   Genes: NME7

268. (reversible) (No4)
   1.0522e-06 prot_O75414 [extracellular] + pmet_HMR_4044_REV [cytosol] -> ADP [cytosol] + dATP [cytosol]
   Genes: NME6

269. (reversible) (No5)
   1.0522e-06 prot_P15531 [extracellular] + pmet_HMR_4044_REV [cytosol] -> ADP [cytosol] + dATP [cytosol]
   Genes: NME1

270. (reversible) (No6)
   1.0522e-06 prot_P22392 [extracellular] + pmet_HMR_4044_REV [cytosol] -> ADP [cytosol] + dATP [cytosol]
   Genes: NME2

271. (reversible) (No2)
   6.825e-06 prot_P49748 [extracellular] + pmet_HMR_4480_REV [cytosol] -> ADP [cytosol] + dADP [cytosol]
   Genes: ACADVL

272. (reversible) (No3)
   3.1584e-07 prot_Q9Y3D8 [extracellular] + pmet_HMR_4480_REV [cytosol] -> ADP [cytosol] + dADP [cytosol]
   Genes: AK6

273. (reversible) (No4)
   12.8601 prot_O15254 [extracellular] + pmet_HMR_4480_REV [cytosol] -> ADP [cytosol] + dADP [cytosol]
   Genes: ACOX3

274. (reversible) (No5)
   3.1584e-07 prot_P00568 [extracellular] + pmet_HMR_4480_REV [cytosol] -> ADP [cytosol] + dADP [cytosol]
   Genes: AK1

275. (reversible) (No6)
   1.4468e-05 prot_P11310 [extracellular] + pmet_HMR_4480_REV [cytosol] -> ADP [cytosol] + dADP [cytosol]
   Genes: ACADM

276. (reversible) (No7)
   2.3742e-06 prot_Q9UIJ7 [extracellular] + pmet_HMR_4480_REV [cytosol] -> ADP [cytosol] + dADP [cytosol]
   Genes: AK3

277. (reversible) (No8)
   2.8637e-08 prot_Q9UKU7 [extracellular] + pmet_HMR_4480_REV [cytosol] -> ADP [cytosol] + dADP [cytosol]
   Genes: ACAD8

278. (reversible) (No9)
   3.1584e-07 prot_Q9Y6K8 [extracellular] + pmet_HMR_4480_REV [cytosol] -> ADP [cytosol] + dADP [cytosol]
   Genes: AK5

279. (reversible) (No10)
   1.0522e-06 prot_P27144 [extracellular] + pmet_HMR_4480_REV [cytosol] -> ADP [cytosol] + dADP [cytosol]
   Genes: AK4

280. (reversible) (No11)
   2.8637e-08 prot_Q9H845 [extracellular] + pmet_HMR_4480_REV [cytosol] -> ADP [cytosol] + dADP [cytosol]
   Genes: ACAD9

281. (No2)
   pmet_HMR_4480 [cytosol] + 6.825e-06 prot_P49748 [extracellular] -> ATP [cytosol] + dAMP [cytosol]
   Genes: ACADVL

282. (No3)
   3.5476e-07 prot_Q9Y3D8 [extracellular] + pmet_HMR_4480 [cytosol] -> ATP [cytosol] + dAMP [cytosol]
   Genes: AK6

283. (No4)
   pmet_HMR_4480 [cytosol] + 12.8601 prot_O15254 [extracellular] -> ATP [cytosol] + dAMP [cytosol]
   Genes: ACOX3

284. (No5)
   3.5476e-07 prot_P00568 [extracellular] + pmet_HMR_4480 [cytosol] -> ATP [cytosol] + dAMP [cytosol]
   Genes: AK1

285. (No6)
   1.4468e-05 prot_P11310 [extracellular] + pmet_HMR_4480 [cytosol] -> ATP [cytosol] + dAMP [cytosol]
   Genes: ACADM

286. (No7)
   2.3742e-06 prot_Q9UIJ7 [extracellular] + pmet_HMR_4480 [cytosol] -> ATP [cytosol] + dAMP [cytosol]
   Genes: AK3

287. (No8)
   2.8637e-08 prot_Q9UKU7 [extracellular] + pmet_HMR_4480 [cytosol] -> ATP [cytosol] + dAMP [cytosol]
   Genes: ACAD8

288. (No9)
   3.5476e-07 prot_Q9Y6K8 [extracellular] + pmet_HMR_4480 [cytosol] -> ATP [cytosol] + dAMP [cytosol]
   Genes: AK5

289. (No10)
   1.9841e-07 prot_P27144 [extracellular] + pmet_HMR_4480 [cytosol] -> ATP [cytosol] + dAMP [cytosol]
   Genes: AK4

290. (No11)
   2.8637e-08 prot_Q9H845 [extracellular] + pmet_HMR_4480 [cytosol] -> ATP [cytosol] + dAMP [cytosol]
   Genes: ACAD9

291. (No2)
   2.7503e-06 prot_P19367 [extracellular] + pmet_HMR_4489 [cytosol] -> dADP [cytosol] + fructose-6-phosphate [cytosol] + H+ [cytosol]
   Genes: HK1

292. (No3)
   2.7503e-06 prot_P52789 [extracellular] + pmet_HMR_4489 [cytosol] -> dADP [cytosol] + fructose-6-phosphate [cytosol] + H+ [cytosol]
   Genes: HK2

293. (No2)
   2.7503e-06 prot_P19367 [extracellular] + pmet_HMR_4487 [cytosol] -> dADP [cytosol] + glucose-6-phosphate [cytosol] + H+ [cytosol]
   Genes: HK1

294. (No3)
   2.7503e-06 prot_P52789 [extracellular] + pmet_HMR_4487 [cytosol] -> dADP [cytosol] + glucose-6-phosphate [cytosol] + H+ [cytosol]
   Genes: HK2

295. (No2)
   pmet_HMR_4611 [cytosol] + 0.00095785 prot_P23921 [extracellular] + 0.00095785 prot_P31350 [extracellular] + 0.00095785 prot_Q7LG56 [extracellular] + 0.00095785 prot_P10599 [extracellular] -> dATP [cytosol] + H2O [cytosol] + oxidized thioredoxin [cytosol]
   Genes: RRM2B and TXN and RRM1 and RRM2

296. (arm)
   ADP + thioredoxin -> pmet_HMR_4612  (cytosol)
   Genes: (RRM2B and TXN2 and RRM1 and RRM2) or (RRM2B and TXN and RRM1 and RRM2)

297. (No1)
   0.00095785 prot_P23921 [extracellular] + 0.00095785 prot_P31350 [extracellular] + 0.00095785 prot_Q7LG56 [extracellular] + 0.00095785 prot_Q99757 [extracellular] + pmet_HMR_4612 [cytosol] -> dADP [cytosol] + H2O [cytosol] + oxidized thioredoxin [cytosol]
   Genes: RRM2B and TXN2 and RRM1 and RRM2

298. (No2)
   0.00095785 prot_P23921 [extracellular] + 0.00095785 prot_P31350 [extracellular] + 0.00095785 prot_Q7LG56 [extracellular] + 0.00095785 prot_P10599 [extracellular] + pmet_HMR_4612 [cytosol] -> dADP [cytosol] + H2O [cytosol] + oxidized thioredoxin [cytosol]
   Genes: RRM2B and TXN and RRM1 and RRM2

299. (arm)
   GTP + thioredoxin -> pmet_HMR_4614  (cytosol)
   Genes: (RRM2B and TXN2 and RRM1 and RRM2) or (RRM2B and TXN and RRM1 and RRM2)

300. (No1)
   0.00095785 prot_P23921 [extracellular] + 0.00095785 prot_P31350 [extracellular] + 0.00095785 prot_Q7LG56 [extracellular] + 0.00095785 prot_Q99757 [extracellular] + pmet_HMR_4614 [cytosol] -> dGTP [cytosol] + H2O [cytosol] + oxidized thioredoxin [cytosol]
   Genes: RRM2B and TXN2 and RRM1 and RRM2

301. (No2)
   0.00095785 prot_P23921 [extracellular] + 0.00095785 prot_P31350 [extracellular] + 0.00095785 prot_Q7LG56 [extracellular] + 0.00095785 prot_P10599 [extracellular] + pmet_HMR_4614 [cytosol] -> dGTP [cytosol] + H2O [cytosol] + oxidized thioredoxin [cytosol]
   Genes: RRM2B and TXN and RRM1 and RRM2

302. (arm)
   GDP + thioredoxin -> pmet_HMR_4615  (cytosol)
   Genes: (RRM2B and TXN2 and RRM1 and RRM2) or (RRM2B and TXN and RRM1 and RRM2)

303. (No1)
   0.00095785 prot_P23921 [extracellular] + 0.00095785 prot_P31350 [extracellular] + 0.00095785 prot_Q7LG56 [extracellular] + 0.00095785 prot_Q99757 [extracellular] + pmet_HMR_4615 [cytosol] -> dGDP [cytosol] + H2O [cytosol] + oxidized thioredoxin [cytosol]
   Genes: RRM2B and TXN2 and RRM1 and RRM2

304. (No2)
   0.00095785 prot_P23921 [extracellular] + 0.00095785 prot_P31350 [extracellular] + 0.00095785 prot_Q7LG56 [extracellular] + 0.00095785 prot_P10599 [extracellular] + pmet_HMR_4615 [cytosol] -> dGDP [cytosol] + H2O [cytosol] + oxidized thioredoxin [cytosol]
   Genes: RRM2B and TXN and RRM1 and RRM2

305. (arm)
   CTP + thioredoxin -> pmet_HMR_4617  (cytosol)
   Genes: (RRM2B and TXN2 and RRM1 and RRM2) or (RRM2B and TXN and RRM1 and RRM2)

306. (No1)
   0.00095785 prot_P23921 [extracellular] + 0.00095785 prot_P31350 [extracellular] + 0.00095785 prot_Q7LG56 [extracellular] + 0.00095785 prot_Q99757 [extracellular] + pmet_HMR_4617 [cytosol] -> dCTP [cytosol] + H2O [cytosol] + oxidized thioredoxin [cytosol]
   Genes: RRM2B and TXN2 and RRM1 and RRM2

307. (No2)
   0.00095785 prot_P23921 [extracellular] + 0.00095785 prot_P31350 [extracellular] + 0.00095785 prot_Q7LG56 [extracellular] + 0.00095785 prot_P10599 [extracellular] + pmet_HMR_4617 [cytosol] -> dCTP [cytosol] + H2O [cytosol] + oxidized thioredoxin [cytosol]
   Genes: RRM2B and TXN and RRM1 and RRM2

308. (arm)
   thioredoxin + UTP -> pmet_HMR_4618  (cytosol)
   Genes: (RRM2B and TXN2 and RRM1 and RRM2) or (RRM2B and TXN and RRM1 and RRM2)

309. (No1)
   0.00095785 prot_P23921 [extracellular] + 0.00095785 prot_P31350 [extracellular] + 0.00095785 prot_Q7LG56 [extracellular] + 0.00095785 prot_Q99757 [extracellular] + pmet_HMR_4618 [cytosol] -> dUTP [cytosol] + H2O [cytosol] + oxidized thioredoxin [cytosol]
   Genes: RRM2B and TXN2 and RRM1 and RRM2

310. (No2)
   0.00095785 prot_P23921 [extracellular] + 0.00095785 prot_P31350 [extracellular] + 0.00095785 prot_Q7LG56 [extracellular] + 0.00095785 prot_P10599 [extracellular] + pmet_HMR_4618 [cytosol] -> dUTP [cytosol] + H2O [cytosol] + oxidized thioredoxin [cytosol]
   Genes: RRM2B and TXN and RRM1 and RRM2

311. (arm)
   CDP + thioredoxin -> pmet_HMR_4619  (cytosol)
   Genes: (RRM2B and TXN2 and RRM1 and RRM2) or (RRM2B and TXN and RRM1 and RRM2)

312. (No1)
   0.00095785 prot_P23921 [extracellular] + 0.00095785 prot_P31350 [extracellular] + 0.00095785 prot_Q7LG56 [extracellular] + 0.00095785 prot_Q99757 [extracellular] + pmet_HMR_4619 [cytosol] -> dCDP [cytosol] + H2O [cytosol] + oxidized thioredoxin [cytosol]
   Genes: RRM2B and TXN2 and RRM1 and RRM2

313. (No2)
   0.00095785 prot_P23921 [extracellular] + 0.00095785 prot_P31350 [extracellular] + 0.00095785 prot_Q7LG56 [extracellular] + 0.00095785 prot_P10599 [extracellular] + pmet_HMR_4619 [cytosol] -> dCDP [cytosol] + H2O [cytosol] + oxidized thioredoxin [cytosol]
   Genes: RRM2B and TXN and RRM1 and RRM2

314. (arm)
   thioredoxin + UDP -> pmet_HMR_4621  (cytosol)
   Genes: (RRM2B and TXN2 and RRM1 and RRM2) or (RRM2B and TXN and RRM1 and RRM2)

315. (No1)
   0.00095785 prot_P23921 [extracellular] + 0.00095785 prot_P31350 [extracellular] + 0.00095785 prot_Q7LG56 [extracellular] + 0.00095785 prot_Q99757 [extracellular] + pmet_HMR_4621 [cytosol] -> dUDP [cytosol] + H2O [cytosol] + oxidized thioredoxin [cytosol]
   Genes: RRM2B and TXN2 and RRM1 and RRM2

316. (No2)
   0.00095785 prot_P23921 [extracellular] + 0.00095785 prot_P31350 [extracellular] + 0.00095785 prot_Q7LG56 [extracellular] + 0.00095785 prot_P10599 [extracellular] + pmet_HMR_4621 [cytosol] -> dUDP [cytosol] + H2O [cytosol] + oxidized thioredoxin [cytosol]
   Genes: RRM2B and TXN and RRM1 and RRM2

317. (No1)
   ATP [cytosol] + glutamine [cytosol] + H2O [cytosol] + N-formyl-GAR [cytosol] + 0.0055556 prot_O15067 [extracellular] -> 5-phosphoribosylformylglycinamidine [cytosol] + ADP [cytosol] + glutamate [cytosol] + H+ [cytosol] + Pi [cytosol]
   Genes: PFAS

318. (No1)
   5-phosphoribosylformylglycinamidine [cytosol] + ATP [cytosol] + 3.7037e-05 prot_P22102 [extracellular] -> ADP [cytosol] + AIR [cytosol] + 2 H+ [cytosol] + Pi [cytosol]
   Genes: GART

319. (reversible) (No1)
   AIR [cytosol] + CO2 [cytosol] + 3.6075e-06 prot_P22234 [extracellular] -> 5-phosphoribosyl-4-carboxy-5-aminoimidazole [cytosol] + H+ [cytosol]
   Genes: PAICS

320. (No1)
   5-phosphoribosyl-4-carboxy-5-aminoimidazole [cytosol] + H+ [cytosol] + 6.9444e-06 prot_P22234 [extracellular] -> AIR [cytosol] + CO2 [cytosol]
   Genes: PAICS

321. (No1)
   5-phosphoribosyl-4-carboxy-5-aminoimidazole [cytosol] + aspartate [cytosol] + ATP [cytosol] + 6.9444e-06 prot_P22234 [extracellular] -> ADP [cytosol] + H+ [cytosol] + Pi [cytosol] + SAICAR [cytosol]
   Genes: PAICS

322. (arm)
   GTP + uridine -> pmet_HMR_5301  (cytosol)
   Genes: UCK1 or UCK2 or UCKL1

323. (No1)
   pmet_HMR_5301 [cytosol] + 8.6806e-05 prot_Q9HA47 [extracellular] -> GDP [cytosol] + H+ [cytosol] + UMP [cytosol]
   Genes: UCK1

324. (No2)
   pmet_HMR_5301 [cytosol] + 8.6806e-05 prot_Q9BZX2 [extracellular] -> GDP [cytosol] + H+ [cytosol] + UMP [cytosol]
   Genes: UCK2

325. (No3)
   pmet_HMR_5301 [cytosol] + 8.6806e-05 prot_Q9NWZ5 [extracellular] -> GDP [cytosol] + H+ [cytosol] + UMP [cytosol]
   Genes: UCKL1

326. (arm)
   ADP-ribose + H2O -> pmet_HMR_7144  (cytosol)
   Genes: TRPM2 or NUDT5 or ADPRM or NUDT9

327. (No1)
   pmet_HMR_7144 [cytosol] + 7.9365e-06 prot_O94759 [extracellular] -> AMP [cytosol] + 2 H+ [cytosol] + ribose-5-phosphate [cytosol]
   Genes: TRPM2

328. (No2)
   pmet_HMR_7144 [cytosol] + 7.9365e-06 prot_Q9UKK9 [extracellular] -> AMP [cytosol] + 2 H+ [cytosol] + ribose-5-phosphate [cytosol]
   Genes: NUDT5

329. (No3)
   pmet_HMR_7144 [cytosol] + 7.9365e-06 prot_Q3LIE5 [extracellular] -> AMP [cytosol] + 2 H+ [cytosol] + ribose-5-phosphate [cytosol]
   Genes: ADPRM

330. (No4)
   pmet_HMR_7144 [cytosol] + 7.9365e-06 prot_Q9BW91 [extracellular] -> AMP [cytosol] + 2 H+ [cytosol] + ribose-5-phosphate [cytosol]
   Genes: NUDT9

331. (arm)
   ADP + GTP -> pmet_HMR_4016  (cytosol)
   Genes: NME1-NME2 or NME3 or NME4 or NME7 or NME6 or NME1 or NME2

332. (No1)
   pmet_HMR_4016 [cytosol] + 5.623e-06 prot_Q13232 [extracellular] -> ATP [cytosol] + GDP [cytosol]
   Genes: NME3

333. (No2)
   pmet_HMR_4016 [cytosol] + 5.623e-06 prot_O00746 [extracellular] -> ATP [cytosol] + GDP [cytosol]
   Genes: NME4

334. (No3)
   pmet_HMR_4016 [cytosol] + 5.623e-06 prot_Q9Y5B8 [extracellular] -> ATP [cytosol] + GDP [cytosol]
   Genes: NME7

335. (No4)
   pmet_HMR_4016 [cytosol] + 5.623e-06 prot_O75414 [extracellular] -> ATP [cytosol] + GDP [cytosol]
   Genes: NME6

336. (No5)
   pmet_HMR_4016 [cytosol] + 5.623e-06 prot_P15531 [extracellular] -> ATP [cytosol] + GDP [cytosol]
   Genes: NME1

337. (No6)
   pmet_HMR_4016 [cytosol] + 5.623e-06 prot_P22392 [extracellular] -> ATP [cytosol] + GDP [cytosol]
   Genes: NME2

338. (arm)
   ADP + GTP -> pmet_HMR_4018  (mitochondria)
   Genes: NME1-NME2 or NME3 or NME4 or NME7 or NME6 or NME1 or NME2

339. (No1)
   5.623e-06 prot_Q13232 [extracellular] + pmet_HMR_4018 [mitochondria] -> ATP [mitochondria] + GDP [mitochondria]
   Genes: NME3

340. (No2)
   5.623e-06 prot_O00746 [extracellular] + pmet_HMR_4018 [mitochondria] -> ATP [mitochondria] + GDP [mitochondria]
   Genes: NME4

341. (No3)
   5.623e-06 prot_Q9Y5B8 [extracellular] + pmet_HMR_4018 [mitochondria] -> ATP [mitochondria] + GDP [mitochondria]
   Genes: NME7

342. (No4)
   5.623e-06 prot_O75414 [extracellular] + pmet_HMR_4018 [mitochondria] -> ATP [mitochondria] + GDP [mitochondria]
   Genes: NME6

343. (No5)
   5.623e-06 prot_P15531 [extracellular] + pmet_HMR_4018 [mitochondria] -> ATP [mitochondria] + GDP [mitochondria]
   Genes: NME1

344. (No6)
   5.623e-06 prot_P22392 [extracellular] + pmet_HMR_4018 [mitochondria] -> ATP [mitochondria] + GDP [mitochondria]
   Genes: NME2

345. (arm)
   ADP + dATP -> pmet_HMR_4420  (mitochondria)
   Genes: NME1-NME2 or NME3 or NME4 or NME7 or NME6 or NME1 or NME2

346. (No1)
   1.9841e-07 prot_Q13232 [extracellular] + pmet_HMR_4420 [mitochondria] -> ATP [mitochondria] + dADP [mitochondria]
   Genes: NME3

347. (No2)
   1.9841e-07 prot_O00746 [extracellular] + pmet_HMR_4420 [mitochondria] -> ATP [mitochondria] + dADP [mitochondria]
   Genes: NME4

348. (No3)
   1.9841e-07 prot_Q9Y5B8 [extracellular] + pmet_HMR_4420 [mitochondria] -> ATP [mitochondria] + dADP [mitochondria]
   Genes: NME7

349. (No4)
   1.9841e-07 prot_O75414 [extracellular] + pmet_HMR_4420 [mitochondria] -> ATP [mitochondria] + dADP [mitochondria]
   Genes: NME6

350. (No5)
   1.9841e-07 prot_P15531 [extracellular] + pmet_HMR_4420 [mitochondria] -> ATP [mitochondria] + dADP [mitochondria]
   Genes: NME1

351. (No6)
   1.9841e-07 prot_P22392 [extracellular] + pmet_HMR_4420 [mitochondria] -> ATP [mitochondria] + dADP [mitochondria]
   Genes: NME2

352. (arm)
   ADP + dGTP -> pmet_HMR_4572  (mitochondria)
   Genes: NME1-NME2 or NME3 or NME4 or NME7 or NME6 or NME1 or NME2

353. (No1)
   1.9841e-07 prot_Q13232 [extracellular] + pmet_HMR_4572 [mitochondria] -> ATP [mitochondria] + dGDP [mitochondria]
   Genes: NME3

354. (No2)
   1.9841e-07 prot_O00746 [extracellular] + pmet_HMR_4572 [mitochondria] -> ATP [mitochondria] + dGDP [mitochondria]
   Genes: NME4

355. (No3)
   1.9841e-07 prot_Q9Y5B8 [extracellular] + pmet_HMR_4572 [mitochondria] -> ATP [mitochondria] + dGDP [mitochondria]
   Genes: NME7

356. (No4)
   1.9841e-07 prot_O75414 [extracellular] + pmet_HMR_4572 [mitochondria] -> ATP [mitochondria] + dGDP [mitochondria]
   Genes: NME6

357. (No5)
   1.9841e-07 prot_P15531 [extracellular] + pmet_HMR_4572 [mitochondria] -> ATP [mitochondria] + dGDP [mitochondria]
   Genes: NME1

358. (No6)
   1.9841e-07 prot_P22392 [extracellular] + pmet_HMR_4572 [mitochondria] -> ATP [mitochondria] + dGDP [mitochondria]
   Genes: NME2

359. (reversible) (arm)
   AMP + ATP -> pmet_HMR_4002_REV  (cytosol)
   Genes: AK2 or AK6 or AK1 or AK3 or AK5 or AK4 or TAF9

360. (reversible) (No1)
   3.1584e-07 prot_P54819 [extracellular] + pmet_HMR_4002_REV [cytosol] -> 2 ADP [cytosol]
   Genes: AK2

361. (reversible) (No2)
   3.1584e-07 prot_Q9Y3D8 [extracellular] + pmet_HMR_4002_REV [cytosol] -> 2 ADP [cytosol]
   Genes: AK6

362. (reversible) (No3)
   3.1584e-07 prot_P00568 [extracellular] + pmet_HMR_4002_REV [cytosol] -> 2 ADP [cytosol]
   Genes: AK1

363. (reversible) (No4)
   2.3742e-06 prot_Q9UIJ7 [extracellular] + pmet_HMR_4002_REV [cytosol] -> 2 ADP [cytosol]
   Genes: AK3

364. (reversible) (No5)
   3.1584e-07 prot_Q9Y6K8 [extracellular] + pmet_HMR_4002_REV [cytosol] -> 2 ADP [cytosol]
   Genes: AK5

365. (reversible) (No6)
   1.0522e-06 prot_P27144 [extracellular] + pmet_HMR_4002_REV [cytosol] -> 2 ADP [cytosol]
   Genes: AK4

366. (reversible) (arm)
   AMP + ATP -> pmet_HMR_4004_REV  (mitochondria)
   Genes: AK2 or AK6 or AK1 or AK3 or AK5 or AK4 or TAF9

367. (reversible) (No1)
   3.1584e-07 prot_P54819 [extracellular] + pmet_HMR_4004_REV [mitochondria] -> 2 ADP [mitochondria]
   Genes: AK2

368. (reversible) (No2)
   3.1584e-07 prot_Q9Y3D8 [extracellular] + pmet_HMR_4004_REV [mitochondria] -> 2 ADP [mitochondria]
   Genes: AK6

369. (reversible) (No3)
   3.1584e-07 prot_P00568 [extracellular] + pmet_HMR_4004_REV [mitochondria] -> 2 ADP [mitochondria]
   Genes: AK1

370. (reversible) (No4)
   2.3742e-06 prot_Q9UIJ7 [extracellular] + pmet_HMR_4004_REV [mitochondria] -> 2 ADP [mitochondria]
   Genes: AK3

371. (reversible) (No5)
   3.1584e-07 prot_Q9Y6K8 [extracellular] + pmet_HMR_4004_REV [mitochondria] -> 2 ADP [mitochondria]
   Genes: AK5

372. (reversible) (No6)
   1.0522e-06 prot_P27144 [extracellular] + pmet_HMR_4004_REV [mitochondria] -> 2 ADP [mitochondria]
   Genes: AK4

373. (reversible) (arm)
   ATP + GDP -> pmet_HMR_4016_REV  (cytosol)
   Genes: NME1-NME2 or NME3 or NME4 or NME7 or NME6 or NME1 or NME2

374. (reversible) (No1)
   1.0522e-06 prot_Q13232 [extracellular] + pmet_HMR_4016_REV [cytosol] -> ADP [cytosol] + GTP [cytosol]
   Genes: NME3

375. (reversible) (No2)
   1.0522e-06 prot_O00746 [extracellular] + pmet_HMR_4016_REV [cytosol] -> ADP [cytosol] + GTP [cytosol]
   Genes: NME4

376. (reversible) (No3)
   1.0522e-06 prot_Q9Y5B8 [extracellular] + pmet_HMR_4016_REV [cytosol] -> ADP [cytosol] + GTP [cytosol]
   Genes: NME7

377. (reversible) (No4)
   1.0522e-06 prot_O75414 [extracellular] + pmet_HMR_4016_REV [cytosol] -> ADP [cytosol] + GTP [cytosol]
   Genes: NME6

378. (reversible) (No5)
   1.0522e-06 prot_P15531 [extracellular] + pmet_HMR_4016_REV [cytosol] -> ADP [cytosol] + GTP [cytosol]
   Genes: NME1

379. (reversible) (No6)
   1.0522e-06 prot_P22392 [extracellular] + pmet_HMR_4016_REV [cytosol] -> ADP [cytosol] + GTP [cytosol]
   Genes: NME2

380. (reversible) (arm)
   ATP + GDP -> pmet_HMR_4018_REV  (mitochondria)
   Genes: NME1-NME2 or NME3 or NME4 or NME7 or NME6 or NME1 or NME2

381. (reversible) (No1)
   1.0522e-06 prot_Q13232 [extracellular] + pmet_HMR_4018_REV [mitochondria] -> ADP [mitochondria] + GTP [mitochondria]
   Genes: NME3

382. (reversible) (No2)
   1.0522e-06 prot_O00746 [extracellular] + pmet_HMR_4018_REV [mitochondria] -> ADP [mitochondria] + GTP [mitochondria]
   Genes: NME4

383. (reversible) (No3)
   1.0522e-06 prot_Q9Y5B8 [extracellular] + pmet_HMR_4018_REV [mitochondria] -> ADP [mitochondria] + GTP [mitochondria]
   Genes: NME7

384. (reversible) (No4)
   1.0522e-06 prot_O75414 [extracellular] + pmet_HMR_4018_REV [mitochondria] -> ADP [mitochondria] + GTP [mitochondria]
   Genes: NME6

385. (reversible) (No5)
   1.0522e-06 prot_P15531 [extracellular] + pmet_HMR_4018_REV [mitochondria] -> ADP [mitochondria] + GTP [mitochondria]
   Genes: NME1

386. (reversible) (No6)
   1.0522e-06 prot_P22392 [extracellular] + pmet_HMR_4018_REV [mitochondria] -> ADP [mitochondria] + GTP [mitochondria]
   Genes: NME2

387. (arm)
   glucose + ITP -> pmet_HMR_4486  (cytosol)
   Genes: HKDC1 or HK1 or HK2

388. (No1)
   2.7503e-06 prot_Q2TB90 [extracellular] + pmet_HMR_4486 [cytosol] -> glucose-6-phosphate [cytosol] + H+ [cytosol] + IDP [cytosol]
   Genes: HKDC1

389. (reversible) (arm)
   ATP + IDP -> pmet_HMR_4291_REV  (cytosol)
   Genes: NME1-NME2 or NME3 or NME4 or NME7 or NME6 or NME1 or NME2

390. (reversible) (No1)
   1.0522e-06 prot_Q13232 [extracellular] + pmet_HMR_4291_REV [cytosol] -> ADP [cytosol] + ITP [cytosol]
   Genes: NME3

391. (arm)
   fructose + ITP -> pmet_HMR_4488  (cytosol)
   Genes: HKDC1 or HK1 or HK2

392. (No1)
   2.7503e-06 prot_Q2TB90 [extracellular] + pmet_HMR_4488 [cytosol] -> fructose-6-phosphate [cytosol] + H+ [cytosol] + IDP [cytosol]
   Genes: HKDC1

393. (No2)
   2.7503e-06 prot_P19367 [extracellular] + pmet_HMR_4488 [cytosol] -> fructose-6-phosphate [cytosol] + H+ [cytosol] + IDP [cytosol]
   Genes: HK1

394. (No3)
   2.7503e-06 prot_P52789 [extracellular] + pmet_HMR_4488 [cytosol] -> fructose-6-phosphate [cytosol] + H+ [cytosol] + IDP [cytosol]
   Genes: HK2

395. (arm)
   ITP + mannose -> pmet_HMR_4492  (cytosol)
   Genes: HKDC1 or HK1 or HK2

396. (No1)
   2.7503e-06 prot_Q2TB90 [extracellular] + pmet_HMR_4492 [cytosol] -> H+ [cytosol] + IDP [cytosol] + mannose-6-phosphate [cytosol]
   Genes: HKDC1

397. (No2)
   2.7503e-06 prot_P19367 [extracellular] + pmet_HMR_4492 [cytosol] -> H+ [cytosol] + IDP [cytosol] + mannose-6-phosphate [cytosol]
   Genes: HK1

398. (No3)
   2.7503e-06 prot_P52789 [extracellular] + pmet_HMR_4492 [cytosol] -> H+ [cytosol] + IDP [cytosol] + mannose-6-phosphate [cytosol]
   Genes: HK2

399. (arm)
   glucosamine + ITP -> pmet_HMR_4495  (cytosol)
   Genes: HKDC1 or HK1 or HK2

400. (No1)
   2.7503e-06 prot_Q2TB90 [extracellular] + pmet_HMR_4495 [cytosol] -> glucosamine-6-phosphate [cytosol] + H+ [cytosol] + IDP [cytosol]
   Genes: HKDC1

401. (No2)
   2.7503e-06 prot_P19367 [extracellular] + pmet_HMR_4495 [cytosol] -> glucosamine-6-phosphate [cytosol] + H+ [cytosol] + IDP [cytosol]
   Genes: HK1

402. (No3)
   2.7503e-06 prot_P52789 [extracellular] + pmet_HMR_4495 [cytosol] -> glucosamine-6-phosphate [cytosol] + H+ [cytosol] + IDP [cytosol]
   Genes: HK2

403. (arm)
   ADP + ITP -> pmet_HMR_4291  (cytosol)
   Genes: NME1-NME2 or NME3 or NME4 or NME7 or NME6 or NME1 or NME2

404. (No1)
   1.9841e-07 prot_Q13232 [extracellular] + pmet_HMR_4291 [cytosol] -> ATP [cytosol] + IDP [cytosol]
   Genes: NME3

405. (No2)
   1.9841e-07 prot_O00746 [extracellular] + pmet_HMR_4291 [cytosol] -> ATP [cytosol] + IDP [cytosol]
   Genes: NME4

406. (No3)
   1.9841e-07 prot_Q9Y5B8 [extracellular] + pmet_HMR_4291 [cytosol] -> ATP [cytosol] + IDP [cytosol]
   Genes: NME7

407. (No4)
   1.9841e-07 prot_O75414 [extracellular] + pmet_HMR_4291 [cytosol] -> ATP [cytosol] + IDP [cytosol]
   Genes: NME6

408. (No5)
   1.9841e-07 prot_P15531 [extracellular] + pmet_HMR_4291 [cytosol] -> ATP [cytosol] + IDP [cytosol]
   Genes: NME1

409. (No6)
   1.9841e-07 prot_P22392 [extracellular] + pmet_HMR_4291 [cytosol] -> ATP [cytosol] + IDP [cytosol]
   Genes: NME2

410. (reversible) (No2)
   1.0522e-06 prot_O00746 [extracellular] + pmet_HMR_4291_REV [cytosol] -> ADP [cytosol] + ITP [cytosol]
   Genes: NME4

411. (reversible) (No3)
   1.0522e-06 prot_Q9Y5B8 [extracellular] + pmet_HMR_4291_REV [cytosol] -> ADP [cytosol] + ITP [cytosol]
   Genes: NME7

412. (reversible) (No4)
   1.0522e-06 prot_O75414 [extracellular] + pmet_HMR_4291_REV [cytosol] -> ADP [cytosol] + ITP [cytosol]
   Genes: NME6

413. (reversible) (No5)
   1.0522e-06 prot_P15531 [extracellular] + pmet_HMR_4291_REV [cytosol] -> ADP [cytosol] + ITP [cytosol]
   Genes: NME1

414. (reversible) (No6)
   1.0522e-06 prot_P22392 [extracellular] + pmet_HMR_4291_REV [cytosol] -> ADP [cytosol] + ITP [cytosol]
   Genes: NME2

415. (No2)
   2.7503e-06 prot_P19367 [extracellular] + pmet_HMR_4486 [cytosol] -> glucose-6-phosphate [cytosol] + H+ [cytosol] + IDP [cytosol]
   Genes: HK1

416. (No3)
   2.7503e-06 prot_P52789 [extracellular] + pmet_HMR_4486 [cytosol] -> glucose-6-phosphate [cytosol] + H+ [cytosol] + IDP [cytosol]
   Genes: HK2

417. (arm)
   H2O2 + urate -> pmet_HMR_6603  (extracellular)
   Genes: PRDX6 or PXDN

418. (No1)
   2.9026e-07 prot_P30041 + pmet_HMR_6603 -> alloxan + 2 H+ + urea  (extracellular)
   Genes: PRDX6

419. (reversible) (arm)
   alloxan + 2 H+ + urea -> pmet_HMR_6603_REV  (extracellular)
   Genes: PRDX6 or PXDN

420. (reversible) (No1)
   1.3275e-08 prot_P30041 + pmet_HMR_6603_REV -> H2O2 + urate  (extracellular)
   Genes: PRDX6

421. (reversible) (No2)
   2.0425e-05 prot_Q92626 + pmet_HMR_6603_REV -> H2O2 + urate  (extracellular)
   Genes: PXDN

422. (No2)
   4.5314e-05 prot_Q92626 + pmet_HMR_6603 -> alloxan + 2 H+ + urea  (extracellular)
   Genes: PXDN